One subsystem of BPE_RA10 (Devlin-Moyer/macaw), a genome-scale metabolic model of an organism or community that the file does not name: 5 reactions and 3 genes.

1. GDP pyrophosphokinase;GDP diphosphokinase, EC 2.7.6.5
   ATP + GDP -> AMP + ppGpp  (system)
   Genes: BP1576 or BP3587

2. guanosine-3',5'-bis(diphosphate) 3'-diphosphatase, EC 3.1.7.2
   ppGpp + H2O -> GDP + diphosphate + H+  (system)
   Genes: BP1576

3. GDP kinase, EC 2.7.4.6
   ATP + GDP -> ADP + GTP  (system)
   Genes: BP2202

4. GTP pyrophosphokinase, EC 2.7.6.5
   ATP + GTP -> AMP + pppGpp  (system)
   Genes: BP3587

5. guanosine 3'-diphosphate 5'-triphosphate 3'-diphosphatase, EC 3.1.7.2
   pppGpp + H2O -> GTP + diphosphate + H+  (system)
   Genes: BP1576
   Evidence: PMID 365225

Genes: BP1576, BP3587, BP2202

Subsystem: ppGpp biosynthesis